One subsystem of KBase model GCF_000317695.1, a genome-scale metabolic model of Anabaena cylindrica PCC 7122: 7 reactions and 6 genes.
The model file names no subsystems; reactions are grouped by the subsystem or pathway that their identifiers have in BiGG, VMH, KEGG or MetaCyc, so a group may be only a fragment of its pathway.

1. Succinate:CoA ligase (ADP-forming), EC 6.2.1.5
   ATP + CoA + Succinate <=> ADP + Phosphate + Succinyl-CoA  (cytosol)
   Genes: ANACY_RS04080 and ANACY_RS04085
   KEGG R00405

2. (S)-malate hydro-lyase (fumarate-forming), EC 4.2.1.2
   L-Malate <=> H2O + Fumarate  (cytosol)
   Genes: ANACY_RS07525
   KEGG R01082

3. Isocitrate:NADP+ oxidoreductase (decarboxylating), EC 1.1.1.42
   NADP + Isocitrate <=> NADPH + H+ + Oxalosuccinate  (cytosol)
   Genes: ANACY_RS04845
   KEGG R01899

4. oxalosuccinate carboxy-lyase (2-oxoglutarate-forming), EC 1.1.1.42, 4.1.1.-
   H+ + Oxalosuccinate => CO2 + 2-Oxoglutarate  (cytosol)
   Genes: ANACY_RS04845
   KEGG R00268

5. isocitrate hydro-lyase (cis-aconitate-forming), EC 4.2.1.3
   Isocitrate <=> H2O + cis-Aconitate  (cytosol)
   Genes: ANACY_RS25125
   KEGG R01900

6. citrate hydro-lyase (cis-aconitate-forming), EC 4.2.1.3, 4.2.1.4
   Citrate <=> H2O + cis-Aconitate  (cytosol)
   Genes: ANACY_RS25125
   KEGG R01325

7. acetyl-CoA:oxaloacetate C-acetyltransferase (thioester-hydrolysing), EC 2.3.3.1, 2.3.3.16, 2.3.3.3
   H2O + Acetyl-CoA + Oxaloacetate => CoA + H+ + Citrate  (cytosol)
   Genes: ANACY_RS02500
   KEGG R00351

Genes: ANACY_RS04845, ANACY_RS04080, ANACY_RS04085, ANACY_RS07525, ANACY_RS25125, ANACY_RS02500

Subsystem: Citrate cycle (TCA cycle)